Ubiquinone and other terpenoid-quinone biosynthesis in Lacticaseibacillus rhamnosus
Subsystem of Lactobacillus rhamnosus strain Lrh26 (Tjmoutinho/Lactobacillus), a genome-scale metabolic model of Lacticaseibacillus rhamnosus. It holds 7 reactions and 6 genes.
The model file names no subsystems; reactions are grouped by the subsystem or pathway that their identifiers have in BiGG, VMH, KEGG or MetaCyc, so a group may be only a fragment of its pathway.

- 2-Oxoglutarate + L-Tyrosine ⇌ L-Glutamate + p-hydroxyphenylpyruvate in the cytosol. L-Tyrosine:2-oxoglutarate aminotransferase (EC 2.6.1.1, 2.6.1.5, 2.6.1.57), encoded by (47715_._142_._peg_._1983 or 47715_._142_._peg_._2731) or (47715_._142_._peg_._2958 or 47715_._142_._peg_._765) or (47715_._142_._peg_._564 or 47715_._142_._peg_._576).
- S-Adenosyl-L-methionine + 2-Octaprenyl-6-hydroxyphenol → S-Adenosyl-homocysteine + H+ + 2-Octaprenyl-6-methoxyphenol in the cytosol. S-adenosyl-L-methionine:3-(all-trans-octaprenyl)benzene-1,2-diol 2-O-methyltransferase (EC 2.1.1.222), no gene assigned.
- 4-Hydroxybenzoate + Farnesylfarnesylgeraniol → PPi + H+ + 3-Octaprenyl-4-hydroxybenzoate in the cytosol. all-trans-octaprenyl-diphosphate:4-hydroxybenzoate 3-octaprenyltransferase (EC 2.5.1.-, 2.5.1.39), no gene assigned.
- H+ + 3-Octaprenyl-4-hydroxybenzoate → CO2 + 2-Octaprenylphenol in the cytosol. 3-octaprenyl-4-hydroxybenzoate carboxy-lyase (EC 4.1.1.-), no gene assigned.
- S-Adenosyl-L-methionine + 2-Octaprenyl-6-methoxy-1,4-benzoquinone → S-Adenosyl-homocysteine + H+ + 2-Octaprenyl-3-methyl-6-methoxy-1,4-benzoquinone in the cytosol. rxn03397_c (EC 2.1.1.201), no gene assigned.
- NADPH + O2 + H+ + 2-Octaprenyl-3-methyl-6-methoxy-1,4-benzoquinone → H2O + NADP + 2-Octaprenyl-3-methyl-5-hydroxy-6-methoxy-1,4-benzoquinone in the cytosol. 2-Octaprenyl-3-methyl-6-methoxy-1,4-benzoquinone ,NADPH2:oxygen oxidoreductase (EC 1.14.13.-), no gene assigned.
- S-Adenosyl-L-methionine + 2-Octaprenyl-3-methyl-5-hydroxy-6-methoxy-1,4-benzoquinone → S-Adenosyl-homocysteine + H+ + Ubiquinone-8 in the cytosol. 3-demethylubiquinone-9 3-o-methyltransferase (EC 2.1.1.64), no gene assigned.

Genes: 47715_._142_._peg_._1983, 47715_._142_._peg_._2731, 47715_._142_._peg_._2958, 47715_._142_._peg_._765, 47715_._142_._peg_._564, 47715_._142_._peg_._576